218496.4 (emmamglass/reconstructor): Arginine and proline metabolism
Organism: Tropheryma whipplei TW08/27
7 reactions and 5 genes.
The model file names no subsystems; reactions are grouped by the subsystem or pathway that their identifiers have in BiGG, VMH, KEGG or MetaCyc, so a group may be only a fragment of its pathway.
The model names genes by KEGG entries, such as hea:HL652_14430. These are probably homologs, not this organism's own genes.

1. L-erythro-4-Hydroxyglutamate:2-oxoglutarate aminotransferase, EC 2.6.1.1, 2.6.1.23
   (2S,4R)-2-amino-4-hydroxypentanedioate + 2-Oxoglutarate <=> (2R)-2-hydroxy-4-oxopentanedioate + L-Glutamate  (cytosol)
   Genes: hea:HL652_14430

2. 1-pyrroline-5-carboxylate reductase, EC 1.5.1.2
   L-Proline + NADP <=> 1-Pyrroline-5-carboxylate + NADPH + 2 H+  (cytosol)
   Genes: twh:TWT_752

3. 1-pyrroline-5-carboxylate reductase, EC 1.5.1.2
   NAD + L-Proline <=> NADH + 2 H+ + 1-Pyrroline-5-carboxylate  (cytosol)
   Genes: twh:TWT_752

4. HPROa, EC 1.5.1.2
   trans-4-Hydroxy-L-proline + NAD <=> 3-Hydroxy-L-1-pyrroline-5-carboxylate + NADH + 2 H+  (cytosol)
   Genes: twh:TWT_752

5. L-hydroxyproline dehydrogenase (NADP), EC 1.5.1.2
   NADP + trans-4-Hydroxy-L-proline <=> NADPH + 2 H+ + 3-Hydroxy-L-1-pyrroline-5-carboxylate  (cytosol)
   Genes: twh:TWT_752

6. 4-Guanidinobutanamide amidohydrolase, EC 3.5.1.4
   4-Guanidinobutanamide + H2O => 4-Guanidinobutanoate + NH3  (cytosol)
   Genes: lagg:B0E33_10030 or vei:Veis_0353

7. Acetyl-Coa:Putrescine N-Acetyltransferase, EC 2.3.1.57
   Putrescine + Acetyl-CoA => N-Acetylputrescine + CoA + H+  (cytosol)
   Genes: shu:SHYC_10395